Phenylalanine metabolism in Streptococcus sp. HSISS3
Subsystem of 1316412.3 (emmamglass/PATHGENN), a genome-scale metabolic model of Streptococcus sp. HSISS3. It holds 14 reactions and 20 genes.
The model file names no subsystems; reactions are grouped by the subsystem or pathway that their identifiers have in BiGG, VMH, KEGG or MetaCyc, so a group may be only a fragment of its pathway.
Identifiers like mdv:C5Q96_00430 are KEGG genes, often of other species, which seem to stand in for this genome's matching genes.

1. Phenylalanine Transaminase (rxn38254_c), EC 2.6.1.1, 2.6.1.5, 2.6.1.57
   Phenylpyruvate + L-Glutamate ⇌ L-Phenylalanine + 2-Oxoglutarate  (cytosol)
   Genes: mdv:C5Q96_00430 or tba:TERMP_01282

2. N-Benzoylglycine amidohydrolase (rxn01037_c), EC 3.5.1.32
   Hippurate + H2O ⇌ Glycine + Benzoate  (cytosol)
   Genes: eah:FA04_00970

3. 2,3-Dehydroadipyl-Coa Hydratase (rxn37816_c), EC 4.2.1.17
   (3S)-3-Hydroxyadipyl-CoA ⇌ 5-Carboxy-2-pentenoyl-CoA + H2O  (cytosol)
   Genes: dex:HWD60_13890

4. Acetaldehyde Dehydrogenase (Acetylating) (rxn32711_c), EC 1.2.1.10
   NAD + CoA + Acetaldehyde ⇌ NADH + Acetyl-CoA + H+  (cytosol)
   Genes: ssr:SALIVB_2019 or seqi:A6J79_02320

5. Succinyl-CoA:acetyl-CoA C-acyltransferase (rxn00598_c), EC 2.3.1.-, 2.3.1.16, 2.3.1.174
   Acetyl-CoA + Succinyl-CoA ⇌ 3-Oxoadipyl-CoA + CoA  (cytosol)
   Genes: msd:MYSTI_05634

6. Caffeoyl-CoA O-methyltransferase (rxn33688_c), EC 2.1.1.104
   Caffeoyl-CoA + S-Adenosyl-L-methionine ⇌ Feruloyl-CoA + S-Adenosyl-homocysteine + H+  (cytosol)
   Genes: cbae:COR50_09245

7. 2-phenylacetamide amidohydrolase (rxn32389_c), EC 3.5.1.4
   2-Phenylacetamide + H2O + H+ ⇌ NH3 + PACT  (cytosol)
   Genes: seqi:A6J79_08240 or vei:Veis_0353 or lagg:B0E33_10030 or fbt:D770_25305

8. Phenylacetate-Coa Ligase (rxn30045_c), EC 6.2.1.30
   ATP + CoA + PACT → PPi + AMP + 2 H+ + Phenylacetyl-CoA  (cytosol)
   Genes: hau:Haur_0374 or dba:Dbac_1405 or dalk:DSCA_28400 or dwd:DSCW_47150

9. Phenylacetyl-Coa:Oxygen Oxidoreductase (1,2-Epoxidizing) (rxn16679_c), EC 1.14.13.149
   O2 + NADPH + H+ + Phenylacetyl-CoA → 2-(1,2-Epoxy-1,2-dihydrophenyl)acetyl-CoA + H2O + NADP  (cytosol)
   Genes: pof:GS400_12190

10. R09840 (rxn16681_c), EC 3.1.2.-
   H2O + Phenylacetyl-CoA → 2-phenylacetate + CoA + H+  (cytosol)
   Genes: cls:CXIVA_02670

11. 2-hydroxy-6-ketononotrienedioate hydrolase (rxn04604_c), EC 3.7.1.-, 3.7.1.14
   2-Hydroxy-6-ketononatrienedioate + H2O → H+ + Fumarate + Oxopent-4-enoate  (cytosol)
   Genes: bww:bwei_1512

12. 2-oxopent-4-enoate hydratase (rxn01893_c), EC 4.2.1.80
   Oxopent-4-enoate + H2O ⇌ 4-Hydroxy-2-oxovalerate  (cytosol)
   Genes: ebw:BWG_0239

13. 2-Hydroxy-6-Oxonona-2,4-Diene-1,9-Dioate Succinylhydrolase (rxn01895_c), EC 3.7.1.-, 3.7.1.14
   2-Hydroxy-6-oxonona-2,4-diene-1,9-dioate + H2O → Succinate + H+ + Oxopent-4-enoate  (cytosol)
   Genes: bww:bwei_1512

14. Phenylpyruvate Carboxy-Lyase (Phenylacetaldehyde-Forming) (rxn01003_c), EC 4.1.1.-, 4.1.1.43, 4.1.4.3
   H+ + Phenylpyruvate → alpha-Tolualdehyde + CO2  (cytosol)

Genes: hau:Haur_0374, dba:Dbac_1405, dalk:DSCA_28400, dwd:DSCW_47150, pof:GS400_12190, mdv:C5Q96_00430, tba:TERMP_01282, eah:FA04_00970, dex:HWD60_13890, ssr:SALIVB_2019, seqi:A6J79_02320, cls:CXIVA_02670, cbae:COR50_09245, msd:MYSTI_05634, seqi:A6J79_08240, vei:Veis_0353, lagg:B0E33_10030, fbt:D770_25305, ebw:BWG_0239, bww:bwei_1512